Purine metabolism (De novo) in an organism or community that the file does not name
Subsystem of 161 (emmaatlls/git_repository_emma), a genome-scale metabolic model of an organism or community that the file does not name. It holds 3 reactions and 4 genes.
The model file names no subsystems; reactions are grouped by the subsystem or pathway that their identifiers have in BiGG, VMH, KEGG or MetaCyc, so a group may be only a fragment of its pathway.

reaction | equation | compartment | EC | gene rule | PMID
PPRGL: Phosphoribosylamine---glycine ligase | ATP + Glycine + 5-Phospho-beta-D-ribosylamine <-> ADP + N1-(5-Phospho-D-ribosyl)glycinamide + H+ + Phosphate | cytosol | 6.3.4.13 | JKJGDJ_01783 | -
PRFGCL: Phosphoribosylformylglycinamidine cyclo-ligase | ATP + 2-(Formamido)-N1-(5-phospho-D-ribosyl)acetamidine -> ADP + 5-amino-1-(5-phospho-D-ribosyl)imidazole + Phosphate + H+ | cytosol | 6.3.3.1 | JKJGDJ_05103 | -
AIRC1: Phosphoribosylaminoimidazole carboxylase  ATP dependent | 5-amino-1-(5-phospho-D-ribosyl)imidazole + ATP + CO2 + H2O -> 5-amino-1-(5-phospho-D-ribosyl)imidazole-4-carboxylate + ADP + 2 H+ + Phosphate | cytosol | - | JKJGDJ_03826 or (JKJGDJ_03826 and JKJGDJ_03827) | -